Reactions with no subsystem in Bacillus cereus (strain AH820) (part 59 of 76)
Subsystem of Path2Models BMID000000140499, a genome-scale metabolic model of Bacillus cereus (strain AH820). It holds 771 reactions and 20000 genes.

reaction | equation | compartment | EC | gene rule | PMID
(continued) or MetaCyc_GHSL_1385_MONOMER_4231 or MetaCyc_GHSL_1385_MONOMER_4232 or MetaCyc_GHSL_1385_MONOMER_4233 or MetaCyc_GHSL_1385_MONOMER_4234 or MetaCyc_GHSL_1385_MONOMER_4235 or MetaCyc_GHSL_1385_MONOMER_4236 or MetaCyc_GHSL_1385_MONOMER_4237 or MetaCyc_GHSL_1385_MONOMER_4238 or MetaCyc_GHSL_1385_MONOMER_4239 or MetaCyc_GHSL_1385_MONOMER_4240 or MetaCyc_GHSL_1385_MONOMER_4241 or MetaCyc_GHSL_1385_MONOMER_4242 or MetaCyc_GHSL_1385_MONOMER_4243 or MetaCyc_GHSL_1385_MONOMER_4244 or MetaCyc_GHSL_1385_MONOMER_4245 or MetaCyc_GHSL_1385_MONOMER_4246 or MetaCyc_GHSL_1385_MONOMER_4247 or MetaCyc_GHSL_1385_MONOMER_4248 or MetaCyc_GHSL_1385_MONOMER_4249 or MetaCyc_GHSL_1385_MONOMER_4250 or MetaCyc_GHSL_1385_MONOMER_4251 or MetaCyc_GHSL_1385_MONOMER_4252 or MetaCyc_GHSL_1385_MONOMER_4253 or MetaCyc_GHSL_1385_MONOMER_4254 or MetaCyc_GHSL_1385_MONOMER_4255 or MetaCyc_GHSL_1385_MONOMER_4256 or MetaCyc_GHSL_1385_MONOMER_4257 or MetaCyc_GHSL_1385_MONOMER_4258 or MetaCyc_GHSL_1385_MONOMER_4259 or MetaCyc_GHSL_1385_MONOMER_4260 or MetaCyc_GHSL_1385_MONOMER_4261 or MetaCyc_GHSL_1385_MONOMER_4262 or MetaCyc_GHSL_1385_MONOMER_4263 or MetaCyc_GHSL_1385_MONOMER_4264 or MetaCyc_GHSL_1385_MONOMER_4265 or MetaCyc_GHSL_1385_MONOMER_4266 or MetaCyc_GHSL_1385_MONOMER_4267 or MetaCyc_GHSL_1385_MONOMER_4268 or MetaCyc_GHSL_1385_MONOMER_4269 or MetaCyc_GHSL_1385_MONOMER_4270 or MetaCyc_GHSL_1385_MONOMER_4271 or MetaCyc_GHSL_1385_MONOMER_4272 or MetaCyc_GHSL_1385_MONOMER_4273 or MetaCyc_GHSL_1385_MONOMER_4274 or MetaCyc_GHSL_1385_MONOMER_4275 or MetaCyc_GHSL_1385_MONOMER_4276 or MetaCyc_GHSL_1385_MONOMER_4277 or MetaCyc_GHSL_1385_MONOMER_4278 or MetaCyc_GHSL_1385_MONOMER_4279 or MetaCyc_GHSL_1385_MONOMER_4280 or MetaCyc_GHSL_1385_MONOMER_4281 or MetaCyc_GHSL_1385_MONOMER_4282 or MetaCyc_GHSL_1385_MONOMER_4283 or MetaCyc_GHSL_1385_MONOMER_4284 or MetaCyc_GHSL_1385_MONOMER_4285 or MetaCyc_GHSL_1385_MONOMER_4286 or MetaCyc_GHSL_1385_MONOMER_4287 or MetaCyc_GHSL_1385_MONOMER_4288 or MetaCyc_GHSL_1385_MONOMER_4289 or MetaCyc_GHSL_1385_MONOMER_4290 or MetaCyc_GHSL_1385_MONOMER_4291 or MetaCyc_GHSL_1385_MONOMER_4292 or MetaCyc_GHSL_1385_MONOMER_4293 or MetaCyc_GHSL_1385_MONOMER_4294 or MetaCyc_GHSL_1385_MONOMER_4295 or MetaCyc_GHSL_1385_MONOMER_4296 or MetaCyc_GHSL_1385_MONOMER_4297 or MetaCyc_GHSL_1385_MONOMER_4298 or MetaCyc_GHSL_1385_MONOMER_4299 or MetaCyc_GHSL_1385_MONOMER_4300 or MetaCyc_GHSL_1385_MONOMER_4301 or MetaCyc_GHSL_1385_MONOMER_4302 or MetaCyc_GHSL_1385_MONOMER_4303 or MetaCyc_GHSL_1385_MONOMER_4304 or MetaCyc_GHSL_1385_MONOMER_4305 or MetaCyc_GHSL_1385_MONOMER_4306 or MetaCyc_GHSL_1385_MONOMER_4307 or MetaCyc_GHSL_1385_MONOMER_4308 or MetaCyc_GHSL_1385_MONOMER_4309 or MetaCyc_GHSL_1385_MONOMER_4310 or MetaCyc_GHSL_1385_MONOMER_4311 or MetaCyc_GHSL_1385_MONOMER_4312 or MetaCyc_GHSL_1385_MONOMER_4313 or MetaCyc_GHSL_1385_MONOMER_4314 or MetaCyc_GHSL_1385_MONOMER_4315 or MetaCyc_GHSL_1385_MONOMER_4316 or MetaCyc_GHSL_1385_MONOMER_4317 or MetaCyc_GHSL_1385_MONOMER_4318 or MetaCyc_GHSL_1385_MONOMER_4319 or MetaCyc_GHSL_1385_MONOMER_4320 or MetaCyc_GHSL_1385_MONOMER_4321 or MetaCyc_GHSL_1385_MONOMER_4322 or MetaCyc_GHSL_1385_MONOMER_4323 or MetaCyc_GHSL_1385_MONOMER_4324 or MetaCyc_GHSL_1385_MONOMER_4325 or MetaCyc_GHSL_1385_MONOMER_4326 or MetaCyc_GHSL_1385_MONOMER_4327 or MetaCyc_GHSL_1385_MONOMER_4328 or MetaCyc_GHSL_1385_MONOMER_4329 or MetaCyc_GHSL_1385_MONOMER_4330 or MetaCyc_GHSL_1385_MONOMER_4331 or MetaCyc_GHSL_1385_MONOMER_4332 or MetaCyc_GHSL_1385_MONOMER_4333 or MetaCyc_GHSL_1385_MONOMER_4334 or MetaCyc_GHSL_1385_MONOMER_4335 or MetaCyc_GHSL_1385_MONOMER_4336 or MetaCyc_GHSL_1385_MONOMER_4337 or MetaCyc_GHSL_1385_MONOMER_4338 or MetaCyc_GHSL_1385_MONOMER_4339 or MetaCyc_GHSL_1385_MONOMER_4340 or MetaCyc_GHSL_1385_MONOMER_4341 or MetaCyc_GHSL_1385_MONOMER_4342 or MetaCyc_GHSL_1385_MONOMER_4343 or MetaCyc_GHSL_1385_MONOMER_4344 or MetaCyc_GHSL_1385_MONOMER_4345 or MetaCyc_GHSL_1385_MONOMER_4346 or MetaCyc_GHSL_1385_MONOMER_4347 or MetaCyc_GHSL_1385_MONOMER_4348 or MetaCyc_GHSL_1385_MONOMER_4349 or MetaCyc_GHSL_1385_MONOMER_4350 or MetaCyc_GHSL_1385_MONOMER_4351 or MetaCyc_GHSL_1385_MONOMER_4352 or MetaCyc_GHSL_1385_MONOMER_4353 or MetaCyc_GHSL_1385_MONOMER_4354 or MetaCyc_GHSL_1385_MONOMER_4355 or MetaCyc_GHSL_1385_MONOMER_4356 or MetaCyc_GHSL_1385_MONOMER_4357 or MetaCyc_GHSL_1385_MONOMER_4358 or MetaCyc_GHSL_1385_MONOMER_4359 or MetaCyc_GHSL_1385_MONOMER_4360 or MetaCyc_GHSL_1385_MONOMER_4361 or MetaCyc_GHSL_1385_MONOMER_4362 or MetaCyc_GHSL_1385_MONOMER_4363 or MetaCyc_GHSL_1385_MONOMER_4364 or MetaCyc_GHSL_1385_MONOMER_4365 or MetaCyc_GHSL_1385_MONOMER_4366 or MetaCyc_GHSL_1385_MONOMER_4367 or MetaCyc_GHSL_1385_MONOMER_4368 or MetaCyc_GHSL_1385_MONOMER_4369 or MetaCyc_GHSL_1385_MONOMER_4370 or MetaCyc_GHSL_1385_MONOMER_4371 or MetaCyc_GHSL_1385_MONOMER_4372 or MetaCyc_GHSL_1385_MONOMER_4373 or MetaCyc_GHSL_1385_MONOMER_4374 or MetaCyc_GHSL_1385_MONOMER_4375 or MetaCyc_GHSL_1385_MONOMER_4376 or MetaCyc_GHSL_1385_MONOMER_4377 or MetaCyc_GHSL_1385_MONOMER_4378 or MetaCyc_GHSL_1385_MONOMER_4379 or MetaCyc_GHSL_1385_MONOMER_4380 or MetaCyc_GHSL_1385_MONOMER_4381 or MetaCyc_GHSL_1385_MONOMER_4382 or MetaCyc_GHSL_1385_MONOMER_4383 or MetaCyc_GHSL_1385_MONOMER_4384 or MetaCyc_GHSL_1385_MONOMER_4385 or MetaCyc_GHSL_1385_MONOMER_4386 or MetaCyc_GHSL_1385_MONOMER_4387 or MetaCyc_GHSL_1385_MONOMER_4388 or MetaCyc_GHSL_1385_MONOMER_4389 or MetaCyc_GHSL_1385_MONOMER_4390 or MetaCyc_GHSL_1385_MONOMER_4391 or MetaCyc_GHSL_1385_MONOMER_4392 or MetaCyc_GHSL_1385_MONOMER_4393 or MetaCyc_GHSL_1385_MONOMER_4394 or MetaCyc_GHSL_1385_MONOMER_4395 or MetaCyc_GHSL_1385_MONOMER_4396 or MetaCyc_GHSL_1385_MONOMER_4397 or MetaCyc_GHSL_1385_MONOMER_4398 or MetaCyc_GHSL_1385_MONOMER_4399 or MetaCyc_GHSL_1385_MONOMER_4400 or MetaCyc_GHSL_1385_MONOMER_4401 or MetaCyc_GHSL_1385_MONOMER_4402 or MetaCyc_GHSL_1385_MONOMER_4403 or MetaCyc_GHSL_1385_MONOMER_4404 or MetaCyc_GHSL_1385_MONOMER_4405 or MetaCyc_GHSL_1385_MONOMER_4406 or MetaCyc_GHSL_1385_MONOMER_4407 or MetaCyc_GHSL_1385_MONOMER_4408 or MetaCyc_GHSL_1385_MONOMER_4409 or MetaCyc_GHSL_1385_MONOMER_4410 or MetaCyc_GHSL_1385_MONOMER_4411 or MetaCyc_GHSL_1385_MONOMER_4412 or MetaCyc_GHSL_1385_MONOMER_4413 or MetaCyc_GHSL_1385_MONOMER_4414 or MetaCyc_GHSL_1385_MONOMER_4415 or MetaCyc_GHSL_1385_MONOMER_4416 or MetaCyc_GHSL_1385_MONOMER_4417 or MetaCyc_GHSL_1385_MONOMER_4418 or MetaCyc_GHSL_1385_MONOMER_4419 or MetaCyc_GHSL_1385_MONOMER_4420 or MetaCyc_GHSL_1385_MONOMER_4421 or MetaCyc_GHSL_1385_MONOMER_4422 or MetaCyc_GHSL_1385_MONOMER_4423 or MetaCyc_GHSL_1385_MONOMER_4424 or MetaCyc_GHSL_1385_MONOMER_4425 or MetaCyc_GHSL_1385_MONOMER_4426 or MetaCyc_GHSL_1385_MONOMER_4427 or MetaCyc_GHSL_1385_MONOMER_4428 or MetaCyc_GHSL_1385_MONOMER_4429 or MetaCyc_GHSL_1385_MONOMER_4430 or MetaCyc_GHSL_1385_MONOMER_4431 or MetaCyc_GHSL_1385_MONOMER_4432 or MetaCyc_GHSL_1385_MONOMER_4433 or MetaCyc_GHSL_1385_MONOMER_4434 or MetaCyc_GHSL_1385_MONOMER_4435 or MetaCyc_GHSL_1385_MONOMER_4436 or MetaCyc_GHSL_1385_MONOMER_4437 or MetaCyc_GHSL_1385_MONOMER_4438 or MetaCyc_GHSL_1385_MONOMER_4439 or MetaCyc_GHSL_1385_MONOMER_4440 or MetaCyc_GHSL_1385_MONOMER_4441 or MetaCyc_GHSL_1385_MONOMER_4442 or MetaCyc_GHSL_1385_MONOMER_4443 or MetaCyc_GHSL_1385_MONOMER_4444 or MetaCyc_GHSL_1385_MONOMER_4445 or MetaCyc_GHSL_1385_MONOMER_4446 or MetaCyc_GHSL_1385_MONOMER_4447 or MetaCyc_GHSL_1385_MONOMER_4448 or MetaCyc_GHSL_1385_MONOMER_4449 or MetaCyc_GHSL_1385_MONOMER_4450 or MetaCyc_GHSL_1385_MONOMER_4451 or MetaCyc_GHSL_1385_MONOMER_4452 or MetaCyc_GHSL_1385_MONOMER_4453 or MetaCyc_GHSL_1385_MONOMER_4454 or MetaCyc_GHSL_1385_MONOMER_4455 or MetaCyc_GHSL_1385_MONOMER_4456 or MetaCyc_GHSL_1385_MONOMER_4457 or MetaCyc_GHSL_1385_MONOMER_4458 or MetaCyc_GHSL_1385_MONOMER_4459 or MetaCyc_GHSL_1385_MONOMER_4460 or MetaCyc_GHSL_1385_MONOMER_4461 or MetaCyc_GHSL_1385_MONOMER_4462 or MetaCyc_GHSL_1385_MONOMER_4463 or MetaCyc_GHSL_1385_MONOMER_4464 or MetaCyc_GHSL_1385_MONOMER_4465 or MetaCyc_GHSL_1385_MONOMER_4466 or MetaCyc_GHSL_1385_MONOMER_4467 or MetaCyc_GHSL_1385_MONOMER_4468 or MetaCyc_GHSL_1385_MONOMER_4469 or MetaCyc_GHSL_1385_MONOMER_4470 or MetaCyc_GHSL_1385_MONOMER_4471 or MetaCyc_GHSL_1385_MONOMER_4472 or MetaCyc_GHSL_1385_MONOMER_4473 or MetaCyc_GHSL_1385_MONOMER_4474 or MetaCyc_GHSL_1385_MONOMER_4475 or MetaCyc_GHSL_1385_MONOMER_4476 or MetaCyc_GHSL_1385_MONOMER_4477 or MetaCyc_GHSL_1385_MONOMER_4478 or MetaCyc_GHSL_1385_MONOMER_4479 or MetaCyc_GHSL_1385_MONOMER_4480 or MetaCyc_GHSL_1385_MONOMER_4481 or MetaCyc_GHSL_1385_MONOMER_4482 or MetaCyc_GHSL_1385_MONOMER_4483 or MetaCyc_GHSL_1385_MONOMER_4484 or MetaCyc_GHSL_1385_MONOMER_4485 or MetaCyc_GHSL_1385_MONOMER_4486 or MetaCyc_GHSL_1385_MONOMER_4487 or MetaCyc_GHSL_1385_MONOMER_4488 or MetaCyc_GHSL_1385_MONOMER_4489 or MetaCyc_GHSL_1385_MONOMER_4490 or MetaCyc_GHSL_1385_MONOMER_4491 or MetaCyc_GHSL_1385_MONOMER_4492 or MetaCyc_GHSL_1385_MONOMER_4493 or MetaCyc_GHSL_1385_MONOMER_4494 or MetaCyc_GHSL_1385_MONOMER_4495 or MetaCyc_GHSL_1385_MONOMER_4496 or MetaCyc_GHSL_1385_MONOMER_4497 or MetaCyc_GHSL_1385_MONOMER_4498 or MetaCyc_GHSL_1385_MONOMER_4499 or MetaCyc_GHSL_1385_MONOMER_4500 or MetaCyc_GHSL_1385_MONOMER_4501 or MetaCyc_GHSL_1385_MONOMER_4502 or MetaCyc_GHSL_1385_MONOMER_4503 or MetaCyc_GHSL_1385_MONOMER_4504 or MetaCyc_GHSL_1385_MONOMER_4505 or MetaCyc_GHSL_1385_MONOMER_4506 or MetaCyc_GHSL_1385_MONOMER_4507 or MetaCyc_GHSL_1385_MONOMER_4508 or MetaCyc_GHSL_1385_MONOMER_4509 or MetaCyc_GHSL_1385_MONOMER_4510 or MetaCyc_GHSL_1385_MONOMER_4511 or MetaCyc_GHSL_1385_MONOMER_4512 or MetaCyc_GHSL_1385_MONOMER_4513 or MetaCyc_GHSL_1385_MONOMER_4514 or MetaCyc_GHSL_1385_MONOMER_4515 or MetaCyc_GHSL_1385_MONOMER_4516 or MetaCyc_GHSL_1385_MONOMER_4517 or MetaCyc_GHSL_1385_MONOMER_4518 or MetaCyc_GHSL_1385_MONOMER_4519 or MetaCyc_GHSL_1385_MONOMER_4520 or MetaCyc_GHSL_1385_MONOMER_4521 or MetaCyc_GHSL_1385_MONOMER_4522 or MetaCyc_GHSL_1385_MONOMER_4523 or MetaCyc_GHSL_1385_MONOMER_4524 or MetaCyc_GHSL_1385_MONOMER_4525 or MetaCyc_GHSL_1385_MONOMER_4526 or MetaCyc_GHSL_1385_MONOMER_4527 or MetaCyc_GHSL_1385_MONOMER_4528 or MetaCyc_GHSL_1385_MONOMER_4529 or MetaCyc_GHSL_1385_MONOMER_4530 or MetaCyc_GHSL_1385_MONOMER_4531 or MetaCyc_GHSL_1385_MONOMER_4532 or MetaCyc_GHSL_1385_MONOMER_4533 or MetaCyc_GHSL_1385_MONOMER_4534 or MetaCyc_GHSL_1385_MONOMER_4535 or MetaCyc_GHSL_1385_MONOMER_4536 or MetaCyc_GHSL_1385_MONOMER_4537 or MetaCyc_GHSL_1385_MONOMER_4538 or MetaCyc_GHSL_1385_MONOMER_4539 or MetaCyc_GHSL_1385_MONOMER_4540 or MetaCyc_GHSL_1385_MONOMER_4541 or MetaCyc_GHSL_1385_MONOMER_4542 or MetaCyc_GHSL_1385_MONOMER_4543 or MetaCyc_GHSL_1385_MONOMER_4544 or MetaCyc_GHSL_1385_MONOMER_4545 or MetaCyc_GHSL_1385_MONOMER_4546 or MetaCyc_GHSL_1385_MONOMER_4547 or MetaCyc_GHSL_1385_MONOMER_4548 or MetaCyc_GHSL_1385_MONOMER_4549 or MetaCyc_GHSL_1385_MONOMER_4550 or MetaCyc_GHSL_1385_MONOMER_4551 or MetaCyc_GHSL_1385_MONOMER_4552 or MetaCyc_GHSL_1385_MONOMER_4553 or MetaCyc_GHSL_1385_MONOMER_4554 or MetaCyc_GHSL_1385_MONOMER_4555 or MetaCyc_GHSL_1385_MONOMER_4556 or MetaCyc_GHSL_1385_MONOMER_4557 or MetaCyc_GHSL_1385_MONOMER_4558 or MetaCyc_GHSL_1385_MONOMER_4559 or MetaCyc_GHSL_1385_MONOMER_4560 or MetaCyc_GHSL_1385_MONOMER_4561 or MetaCyc_GHSL_1385_MONOMER_4562 or MetaCyc_GHSL_1385_MONOMER_4563 or MetaCyc_GHSL_1385_MONOMER_4564 or MetaCyc_GHSL_1385_MONOMER_4565 or MetaCyc_GHSL_1385_MONOMER_4566 or MetaCyc_GHSL_1385_MONOMER_4567 or MetaCyc_GHSL_1385_MONOMER_4568 or MetaCyc_GHSL_1385_MONOMER_4569 or MetaCyc_GHSL_1385_MONOMER_4570 or MetaCyc_GHSL_1385_MONOMER_4571 or MetaCyc_GHSL_1385_MONOMER_4572 or MetaCyc_GHSL_1385_MONOMER_4573 or MetaCyc_GHSL_1385_MONOMER_4574 or MetaCyc_GHSL_1385_MONOMER_4575 or MetaCyc_GHSL_1385_MONOMER_4576 or MetaCyc_GHSL_1385_MONOMER_4577 or MetaCyc_GHSL_1385_MONOMER_4578 or MetaCyc_GHSL_1385_MONOMER_4579 or MetaCyc_GHSL_1385_MONOMER_4580 or MetaCyc_GHSL_1385_MONOMER_4581 or MetaCyc_GHSL_1385_MONOMER_4582 or MetaCyc_GHSL_1385_MONOMER_4583 or MetaCyc_GHSL_1385_MONOMER_4584 or MetaCyc_GHSL_1385_MONOMER_4585 or MetaCyc_GHSL_1385_MONOMER_4586 or MetaCyc_GHSL_1385_MONOMER_4587 or MetaCyc_GHSL_1385_MONOMER_4588 or MetaCyc_GHSL_1385_MONOMER_4589 or MetaCyc_GHSL_1385_MONOMER_4590 or MetaCyc_GHSL_1385_MONOMER_4591 or MetaCyc_GHSL_1385_MONOMER_4592 or MetaCyc_GHSL_1385_MONOMER_4593 or MetaCyc_GHSL_1385_MONOMER_4594 or MetaCyc_GHSL_1385_MONOMER_4595 or MetaCyc_GHSL_1385_MONOMER_4596 or MetaCyc_GHSL_1385_MONOMER_4597 or MetaCyc_GHSL_1385_MONOMER_4598 or MetaCyc_GHSL_1385_MONOMER_4599 or MetaCyc_GHSL_1385_MONOMER_4600 or MetaCyc_GHSL_1385_MONOMER_4601 or MetaCyc_GHSL_1385_MONOMER_4602 or MetaCyc_GHSL_1385_MONOMER_4603 or MetaCyc_GHSL_1385_MONOMER_4604 or MetaCyc_GHSL_1385_MONOMER_4605 or MetaCyc_GHSL_1385_MONOMER_4606 or MetaCyc_GHSL_1385_MONOMER_4607 or MetaCyc_GHSL_1385_MONOMER_4608 or MetaCyc_GHSL_1385_MONOMER_4609 or MetaCyc_GHSL_1385_MONOMER_4610 or MetaCyc_GHSL_1385_MONOMER_4611 or MetaCyc_GHSL_1385_MONOMER_4612 or MetaCyc_GHSL_1385_MONOMER_4613 or MetaCyc_GHSL_1385_MONOMER_4614 or MetaCyc_GHSL_1385_MONOMER_4615 or MetaCyc_GHSL_1385_MONOMER_4616 or MetaCyc_GHSL_1385_MONOMER_4617 or MetaCyc_GHSL_1385_MONOMER_4618 or MetaCyc_GHSL_1385_MONOMER_4619 or MetaCyc_GHSL_1385_MONOMER_4620 or MetaCyc_GHSL_1385_MONOMER_4621 or MetaCyc_GHSL_1385_MONOMER_4622 or MetaCyc_GHSL_1385_MONOMER_4623 or MetaCyc_GHSL_1385_MONOMER_4624 or MetaCyc_GHSL_1385_MONOMER_4625 or MetaCyc_GHSL_1385_MONOMER_4626 or MetaCyc_GHSL_1385_MONOMER_4627 or MetaCyc_GHSL_1385_MONOMER_4628 or MetaCyc_GHSL_1385_MONOMER_4629 or MetaCyc_GHSL_1385_MONOMER_4630 or MetaCyc_GHSL_1385_MONOMER_4631 or MetaCyc_GHSL_1385_MONOMER_4632 or MetaCyc_GHSL_1385_MONOMER_4633 or MetaCyc_GHSL_1385_MONOMER_4634 or MetaCyc_GHSL_1385_MONOMER_4635 or MetaCyc_GHSL_1385_MONOMER_4636 or MetaCyc_GHSL_1385_MONOMER_4637 or MetaCyc_GHSL_1385_MONOMER_4638 or MetaCyc_GHSL_1385_MONOMER_4639 or MetaCyc_GHSL_1385_MONOMER_4640 or MetaCyc_GHSL_1385_MONOMER_4641 or MetaCyc_GHSL_1385_MONOMER_4642 or MetaCyc_GHSL_1385_MONOMER_4643 or MetaCyc_GHSL_1385_MONOMER_4644 or MetaCyc_GHSL_1385_MONOMER_4645 or MetaCyc_GHSL_1385_MONOMER_4646 or MetaCyc_GHSL_1385_MONOMER_4647 or MetaCyc_GHSL_1385_MONOMER_4648 or MetaCyc_GHSL_1385_MONOMER_4649 or MetaCyc_GHSL_1385_MONOMER_4650 or MetaCyc_GHSL_1385_MONOMER_4651 or MetaCyc_GHSL_1385_MONOMER_4652 or MetaCyc_GHSL_1385_MONOMER_4653 or MetaCyc_GHSL_1385_MONOMER_4654 or MetaCyc_GHSL_1385_MONOMER_4655 or MetaCyc_GHSL_1385_MONOMER_4656 or MetaCyc_GHSL_1385_MONOMER_4657 or MetaCyc_GHSL_1385_MONOMER_4658 or MetaCyc_GHSL_1385_MONOMER_4659 or MetaCyc_GHSL_1385_MONOMER_4660 or MetaCyc_GHSL_1385_MONOMER_4661 or MetaCyc_GHSL_1385_MONOMER_4662 or MetaCyc_GHSL_1385_MONOMER_4663 or MetaCyc_GHSL_1385_MONOMER_4664 or MetaCyc_GHSL_1385_MONOMER_4665 or MetaCyc_GHSL_1385_MONOMER_4666 or MetaCyc_GHSL_1385_MONOMER_4667 or MetaCyc_GHSL_1385_MONOMER_4668 or MetaCyc_GHSL_1385_MONOMER_4669 or MetaCyc_GHSL_1385_MONOMER_4670 or MetaCyc_GHSL_1385_MONOMER_4671 or MetaCyc_GHSL_1385_MONOMER_4672 or MetaCyc_GHSL_1385_MONOMER_4673 or MetaCyc_GHSL_1385_MONOMER_4674 or MetaCyc_GHSL_1385_MONOMER_4675 or MetaCyc_GHSL_1385_MONOMER_4676 or MetaCyc_GHSL_1385_MONOMER_4677 or MetaCyc_GHSL_1385_MONOMER_4678 or MetaCyc_GHSL_1385_MONOMER_4679 or MetaCyc_GHSL_1385_MONOMER_4680 or MetaCyc_GHSL_1385_MONOMER_4681 or MetaCyc_GHSL_1385_MONOMER_4682 or MetaCyc_GHSL_1385_MONOMER_4683 or MetaCyc_GHSL_1385_MONOMER_4684 or MetaCyc_GHSL_1385_MONOMER_4685 or MetaCyc_GHSL_1385_MONOMER_4686 or MetaCyc_GHSL_1385_MONOMER_4687 or MetaCyc_GHSL_1385_MONOMER_4688 or MetaCyc_GHSL_1385_MONOMER_4689 or MetaCyc_GHSL_1385_MONOMER_4690 or MetaCyc_GHSL_1385_MONOMER_4691 or MetaCyc_GHSL_1385_MONOMER_4692 or MetaCyc_GHSL_1385_MONOMER_4693 or MetaCyc_GHSL_1385_MONOMER_4694 or MetaCyc_GHSL_1385_MONOMER_4695 or MetaCyc_GHSL_1385_MONOMER_4696 or MetaCyc_GHSL_1385_MONOMER_4697 or MetaCyc_GHSL_1385_MONOMER_4698 or MetaCyc_GHSL_1385_MONOMER_4699 or MetaCyc_GHSL_1385_MONOMER_4700 or MetaCyc_GHSL_1385_MONOMER_4701 or MetaCyc_GHSL_1385_MONOMER_4702 or MetaCyc_GHSL_1385_MONOMER_4703 or MetaCyc_GHSL_1385_MONOMER_4704 or MetaCyc_GHSL_1385_MONOMER_4705 or MetaCyc_GHSL_1385_MONOMER_4706 or MetaCyc_GHSL_1385_MONOMER_4707 or MetaCyc_GHSL_1385_MONOMER_4708 or MetaCyc_GHSL_1385_MONOMER_4709 or MetaCyc_GHSL_1385_MONOMER_4710 or MetaCyc_GHSL_1385_MONOMER_4711 or MetaCyc_GHSL_1385_MONOMER_4712 or MetaCyc_GHSL_1385_MONOMER_4713 or MetaCyc_GHSL_1385_MONOMER_4714 or MetaCyc_GHSL_1385_MONOMER_4715 or MetaCyc_GHSL_1385_MONOMER_4716 or MetaCyc_GHSL_1385_MONOMER_4717 or MetaCyc_GHSL_1385_MONOMER_4718 or MetaCyc_GHSL_1385_MONOMER_4719 or MetaCyc_GHSL_1385_MONOMER_4720 or MetaCyc_GHSL_1385_MONOMER_4721 or MetaCyc_GHSL_1385_MONOMER_4722 or MetaCyc_GHSL_1385_MONOMER_4723 or MetaCyc_GHSL_1385_MONOMER_4724 or MetaCyc_GHSL_1385_MONOMER_4725 or MetaCyc_GHSL_1385_MONOMER_4726 or MetaCyc_GHSL_1385_MONOMER_4727 or MetaCyc_GHSL_1385_MONOMER_4728 or MetaCyc_GHSL_1385_MONOMER_4729 or MetaCyc_GHSL_1385_MONOMER_4730 or MetaCyc_GHSL_1385_MONOMER_4731 or MetaCyc_GHSL_1385_MONOMER_4732 or MetaCyc_GHSL_1385_MONOMER_4733 or MetaCyc_GHSL_1385_MONOMER_4734 or MetaCyc_GHSL_1385_MONOMER_4735 or MetaCyc_GHSL_1385_MONOMER_4736 or MetaCyc_GHSL_1385_MONOMER_4737 or MetaCyc_GHSL_1385_MONOMER_4738 or MetaCyc_GHSL_1385_MONOMER_4739 or MetaCyc_GHSL_1385_MONOMER_4740 or MetaCyc_GHSL_1385_MONOMER_4741 or MetaCyc_GHSL_1385_MONOMER_4742 or MetaCyc_GHSL_1385_MONOMER_4743 or MetaCyc_GHSL_1385_MONOMER_4744 or MetaCyc_GHSL_1385_MONOMER_4745 or MetaCyc_GHSL_1385_MONOMER_4746 or MetaCyc_GHSL_1385_MONOMER_4747 or MetaCyc_GHSL_1385_MONOMER_4748 or MetaCyc_GHSL_1385_MONOMER_4749 or MetaCyc_GHSL_1385_MONOMER_4750 or MetaCyc_GHSL_1385_MONOMER_4751 or MetaCyc_GHSL_1385_MONOMER_4752 or MetaCyc_GHSL_1385_MONOMER_4753 or MetaCyc_GHSL_1385_MONOMER_4754 or MetaCyc_GHSL_1385_MONOMER_4755 or MetaCyc_GHSL_1385_MONOMER_4756 or MetaCyc_GHSL_1385_MONOMER_4757 or MetaCyc_GHSL_1385_MONOMER_4758 or MetaCyc_GHSL_1385_MONOMER_4759 or MetaCyc_GHSL_1385_MONOMER_4760 or MetaCyc_GHSL_1385_MONOMER_4761 or MetaCyc_GHSL_1385_MONOMER_4762 or MetaCyc_GHSL_1385_MONOMER_4763 or MetaCyc_GHSL_1385_MONOMER_4764 or MetaCyc_GHSL_1385_MONOMER_4765 or MetaCyc_GHSL_1385_MONOMER_4766 or MetaCyc_GHSL_1385_MONOMER_4767 or MetaCyc_GHSL_1385_MONOMER_4768 or MetaCyc_GHSL_1385_MONOMER_4769 or MetaCyc_GHSL_1385_MONOMER_4770 or MetaCyc_GHSL_1385_MONOMER_4771 or MetaCyc_GHSL_1385_MONOMER_4772 or MetaCyc_GHSL_1385_MONOMER_4773 or MetaCyc_GHSL_1385_MONOMER_4774 or MetaCyc_GHSL_1385_MONOMER_4775 or MetaCyc_GHSL_1385_MONOMER_4776 or MetaCyc_GHSL_1385_MONOMER_4777 or MetaCyc_GHSL_1385_MONOMER_4778 or MetaCyc_GHSL_1385_MONOMER_4779 or MetaCyc_GHSL_1385_MONOMER_4780 or MetaCyc_GHSL_1385_MONOMER_4781 or MetaCyc_GHSL_1385_MONOMER_4782 or MetaCyc_GHSL_1385_MONOMER_4783 or MetaCyc_GHSL_1385_MONOMER_4784 or MetaCyc_GHSL_1385_MONOMER_4785 or MetaCyc_GHSL_1385_MONOMER_4786 or MetaCyc_GHSL_1385_MONOMER_4787 or MetaCyc_GHSL_1385_MONOMER_4788 or MetaCyc_GHSL_1385_MONOMER_4789 or MetaCyc_GHSL_1385_MONOMER_4790 or MetaCyc_GHSL_1385_MONOMER_4791 or MetaCyc_GHSL_1385_MONOMER_4792 or MetaCyc_GHSL_1385_MONOMER_4793 or MetaCyc_GHSL_1385_MONOMER_4794 or MetaCyc_GHSL_1385_MONOMER_4795 or MetaCyc_GHSL_1385_MONOMER_4796 or MetaCyc_GHSL_1385_MONOMER_4797 or MetaCyc_GHSL_1385_MONOMER_4798 or MetaCyc_GHSL_1385_MONOMER_4799 or MetaCyc_GHSL_1385_MONOMER_4800 or MetaCyc_GHSL_1385_MONOMER_4801 or MetaCyc_GHSL_1385_MONOMER_4802 or MetaCyc_GHSL_1385_MONOMER_4803 or MetaCyc_GHSL_1385_MONOMER_4804 or MetaCyc_GHSL_1385_MONOMER_4805 or MetaCyc_GHSL_1385_MONOMER_4806 or MetaCyc_GHSL_1385_MONOMER_4807 or MetaCyc_GHSL_1385_MONOMER_4808 or MetaCyc_GHSL_1385_MONOMER_4809 or MetaCyc_GHSL_1385_MONOMER_4810 or MetaCyc_GHSL_1385_MONOMER_4811 or MetaCyc_GHSL_1385_MONOMER_4812 or MetaCyc_GHSL_1385_MONOMER_4813 or MetaCyc_GHSL_1385_MONOMER_4814 or MetaCyc_GHSL_1385_MONOMER_4815 or MetaCyc_GHSL_1385_MONOMER_4816 or MetaCyc_GHSL_1385_MONOMER_4817